Fatty Acid Metabolism in Peptoniphilus lacrimalis DSM 7455
Subsystem of EMBL GEMs Peptoniphilus lacrimalis DSM 7455, a genome-scale metabolic model of Peptoniphilus lacrimalis DSM 7455. It holds 5 reactions.
The model file names no subsystems; reactions are grouped by the subsystem or pathway that their identifiers have in BiGG, VMH, KEGG or MetaCyc, so a group may be only a fragment of its pathway.

1. Fatty acid oxidation (tetradecanoate)
   ATP + 7 CoA + 6 FAD + 6 H2O + 6 NAD+ + Tetradecanoate (n-C14:0) => 7 Acetyl-CoA + AMP + 6 FADH2 + 6 H+ + 6 NADH + Diphosphate  (cytosol)

2. FAO10
   ATP + 9 CoA + 7 FAD + 8 H2O + 8 NAD+ + Octadecenoate (n-C18:1) => 9 Acetyl-CoA + AMP + 7 FADH2 + 8 H+ + 8 NADH + Diphosphate  (cytosol)

3. FAO11
   ATP + 8 CoA + 6 FAD + 7 H2O + Hexadecenoate (n-C16:1) + 7 NAD+ => 8 Acetyl-CoA + AMP + 6 FADH2 + 7 H+ + 7 NADH + Diphosphate  (cytosol)

4. Fatty acid oxidation (octadecanoate)
   ATP + 9 CoA + 8 FAD + 8 H2O + 8 NAD+ + Octadecanoate (n-C18:0) => 9 Acetyl-CoA + AMP + 8 FADH2 + 8 H+ + 8 NADH + Diphosphate  (cytosol)

5. PLCD
   H2O + Phosphatidyl 1D myo inositol => 1,2-Diacyl-sn-glycerol (dihexadecanoyl, n-C16:0) + H+ + 1D-myo-Inositol 1-phosphate  (cytosol)